One subsystem of Escherichia_16 (cgj-tang/MAMBO_MCMC_run), a genome-scale metabolic model of Escherichia coli 83972: 3 reactions and 3 genes.
The model file names no subsystems; reactions are grouped by the subsystem or pathway that their identifiers have in BiGG, VMH, KEGG or MetaCyc, so a group may be only a fragment of its pathway.

- H2O + NAD + trans-2-Methyl-5-isopropylhexa-2,5-dienal ⇌ NADH + 2 H+ + trans-2-Methyl-5-isopropylhexa-2,5-dienoic acid in the cytosol_0. trans-2-Methyl-5-isopropylhexa-2,5-dienal dehydrogenase (EC 1.2.1.-), encoded by fig|525281.3.peg.2873.
- H2O + NAD + cis-2-Methyl-5-isopropylhexa-2,5-dienal ⇌ NADH + 2 H+ + cis-2-Methyl-5-isopropylhexa-2,5-dienoic acid in the cytosol_0. cis-2-Methyl-5-isopropylhexa-2,5-dienal dehydrogenase (EC 1.2.1.-), encoded by fig|525281.3.peg.2873.
- H2O + 3-Isopropylbut-3-enoyl-CoA ⇌ CoA + 2 H+ + 3-Isopropylbut-3-enoic acid in the cytosol_0. 3-Isopropylbut-3-enoyl-CoA thioesterase (EC 3.1.2.-), encoded by (fig|525281.3.peg.2552) or (fig|525281.3.peg.3958).

Subsystem: Limonene and pinene degradation